Lightreactions in an organism or community that the file does not name (part 51 of 52)
Subsystem of Model Exported from COBRA Toolbox (emilpaulitz/PCM), a genome-scale metabolic model of an organism or community that the file does not name. It holds 1629 reactions and 110 genes.

1562. photosystem I (PSI_h_EXP_39), EC 1.97.1.12
   Oxidized ferredoxin + Photon + Reduced plastocyanin + 0.00779213 prot_G00015 + 0.00908125 prot_G00019 + 0.0145033 prot_G00082 + 0.00905254 prot_G00140 + 0.0101651 prot_G00275 + 0.0110078 prot_G00433 + 0.0137037 prot_G01061 + 0.00888745 prot_G01092 + 0.01352 prot_G01126 + 0.0110085 prot_G01484 + 0.0261082 prot_G01590 + 0.0500043 prot_G01671 + 0.00296727 prot_P56768 + 0.00359532 prot_P56769 + 0.00648722 prot_P62090 → Reduced ferredoxin + Oxidized plastocyanin  (chloroplast)
   Genes: ATSah_0_CG10220 and ATSah_0_CG10510 and ATSah_0_1G17180 and ATSah_0_1G37070 and ATSah_0_1G37990 and ATSah_0_1G47530 and ATSah_0_1G50100 and ATSah_0_2G46910 and ATSah_0_4G13720 and ATSah_0_4G20600 and ATSah_0_4G37200 and ATSah_0_5G62160 and AtCg00510 and AtCg00630 and AtCg01060

1563. photosystem I (PSI_h_EXP_4), EC 1.97.1.12
   Oxidized ferredoxin + Photon + Reduced plastocyanin + 0.00779213 prot_G00015 + 0.0145033 prot_G00082 + 0.00905254 prot_G00140 + 0.0101651 prot_G00275 + 0.0110078 prot_G00433 + 0.00904034 prot_G00725 + 0.0137037 prot_G01061 + 0.00888745 prot_G01092 + 0.01352 prot_G01126 + 0.0110085 prot_G01484 + 0.0496691 prot_G01653 + 0.0500043 prot_G01687 + 0.00296727 prot_P56768 + 0.00359532 prot_P56769 + 0.00648722 prot_P62090 → Reduced ferredoxin + Oxidized plastocyanin  (chloroplast)
   Genes: ATSah_0_CG10590 and ATSah_0_CG10680 and ATSah_0_1G17180 and ATSah_0_1G37070 and ATSah_0_1G37990 and ATSah_0_1G50100 and ATSah_0_2G46910 and ATSah_0_3G25290 and ATSah_0_4G13720 and ATSah_0_4G20600 and ATSah_0_4G37200 and ATSah_0_5G62160 and AtCg00510 and AtCg00630 and AtCg01060

1564. photosystem I (PSI_h_EXP_40), EC 1.97.1.12
   Oxidized ferredoxin + Photon + Reduced plastocyanin + 0.00779213 prot_G00015 + 0.0145033 prot_G00082 + 0.00905254 prot_G00140 + 0.0101651 prot_G00275 + 0.0110078 prot_G00433 + 0.00900086 prot_G00580 + 0.00904034 prot_G00725 + 0.0137037 prot_G01061 + 0.01352 prot_G01126 + 0.0110085 prot_G01484 + 0.0500043 prot_G01580 + 0.0496691 prot_G01653 + 0.00296727 prot_P56768 + 0.00359532 prot_P56769 + 0.00648722 prot_P62090 → Reduced ferredoxin + Oxidized plastocyanin  (chloroplast)
   Genes: ATSah_0_CG10680 and ATSah_0_CG10690 and ATSah_0_1G17180 and ATSah_0_1G37070 and ATSah_0_1G37990 and ATSah_0_1G50100 and ATSah_0_2G21460 and ATSah_0_2G46910 and ATSah_0_3G25290 and ATSah_0_4G13720 and ATSah_0_4G20600 and ATSah_0_5G62160 and AtCg00510 and AtCg00630 and AtCg01060

1565. photosystem I (PSI_h_EXP_41), EC 1.97.1.12
   Oxidized ferredoxin + Photon + Reduced plastocyanin + 0.00779213 prot_G00015 + 0.0145033 prot_G00082 + 0.00905254 prot_G00140 + 0.0101651 prot_G00275 + 0.0110078 prot_G00433 + 0.00900086 prot_G00580 + 0.00904034 prot_G00725 + 0.0137037 prot_G01061 + 0.01352 prot_G01126 + 0.0110085 prot_G01484 + 0.0496691 prot_G01653 + 0.0500043 prot_G01688 + 0.00296727 prot_P56768 + 0.00359532 prot_P56769 + 0.00648722 prot_P62090 → Reduced ferredoxin + Oxidized plastocyanin  (chloroplast)
   Genes: ATSah_0_CG10650 and ATSah_0_CG10680 and ATSah_0_1G17180 and ATSah_0_1G37070 and ATSah_0_1G37990 and ATSah_0_1G50100 and ATSah_0_2G21460 and ATSah_0_2G46910 and ATSah_0_3G25290 and ATSah_0_4G13720 and ATSah_0_4G20600 and ATSah_0_5G62160 and AtCg00510 and AtCg00630 and AtCg01060

1566. photosystem I (PSI_h_EXP_42), EC 1.97.1.12
   Oxidized ferredoxin + Photon + Reduced plastocyanin + 0.00779213 prot_G00015 + 0.0145033 prot_G00082 + 0.00905254 prot_G00140 + 0.0101651 prot_G00275 + 0.0110078 prot_G00433 + 0.00900086 prot_G00580 + 0.00904034 prot_G00725 + 0.0137037 prot_G01061 + 0.01352 prot_G01126 + 0.0110085 prot_G01484 + 0.0500043 prot_G01580 + 0.0496691 prot_G01676 + 0.00296727 prot_P56768 + 0.00359532 prot_P56769 + 0.00648722 prot_P62090 → Reduced ferredoxin + Oxidized plastocyanin  (chloroplast)
   Genes: ATSah_0_CG10640 and ATSah_0_CG10690 and ATSah_0_1G17180 and ATSah_0_1G37070 and ATSah_0_1G37990 and ATSah_0_1G50100 and ATSah_0_2G21460 and ATSah_0_2G46910 and ATSah_0_3G25290 and ATSah_0_4G13720 and ATSah_0_4G20600 and ATSah_0_5G62160 and AtCg00510 and AtCg00630 and AtCg01060

1567. photosystem I (PSI_h_EXP_43), EC 1.97.1.12
   Oxidized ferredoxin + Photon + Reduced plastocyanin + 0.00779213 prot_G00015 + 0.0145033 prot_G00082 + 0.00905254 prot_G00140 + 0.0101651 prot_G00275 + 0.0110078 prot_G00433 + 0.00900086 prot_G00580 + 0.00904034 prot_G00725 + 0.0137037 prot_G01061 + 0.01352 prot_G01126 + 0.0110085 prot_G01484 + 0.0496691 prot_G01676 + 0.0500043 prot_G01688 + 0.00296727 prot_P56768 + 0.00359532 prot_P56769 + 0.00648722 prot_P62090 → Reduced ferredoxin + Oxidized plastocyanin  (chloroplast)
   Genes: ATSah_0_CG10640 and ATSah_0_CG10650 and ATSah_0_1G17180 and ATSah_0_1G37070 and ATSah_0_1G37990 and ATSah_0_1G50100 and ATSah_0_2G21460 and ATSah_0_2G46910 and ATSah_0_3G25290 and ATSah_0_4G13720 and ATSah_0_4G20600 and ATSah_0_5G62160 and AtCg00510 and AtCg00630 and AtCg01060

1568. photosystem I (PSI_h_EXP_44), EC 1.97.1.12
   Oxidized ferredoxin + Photon + Reduced plastocyanin + 0.00779213 prot_G00015 + 0.0145033 prot_G00082 + 0.00905254 prot_G00140 + 0.0101651 prot_G00275 + 0.0110078 prot_G00433 + 0.00900086 prot_G00580 + 0.00904034 prot_G00725 + 0.0137037 prot_G01061 + 0.01352 prot_G01126 + 0.0110085 prot_G01484 + 0.0496691 prot_G01653 + 0.0500043 prot_G01687 + 0.00296727 prot_P56768 + 0.00359532 prot_P56769 + 0.00648722 prot_P62090 → Reduced ferredoxin + Oxidized plastocyanin  (chloroplast)
   Genes: ATSah_0_CG10590 and ATSah_0_CG10680 and ATSah_0_1G17180 and ATSah_0_1G37070 and ATSah_0_1G37990 and ATSah_0_1G50100 and ATSah_0_2G21460 and ATSah_0_2G46910 and ATSah_0_3G25290 and ATSah_0_4G13720 and ATSah_0_4G20600 and ATSah_0_5G62160 and AtCg00510 and AtCg00630 and AtCg01060

1569. photosystem I (PSI_h_EXP_45), EC 1.97.1.12
   Oxidized ferredoxin + Photon + Reduced plastocyanin + 0.00779213 prot_G00015 + 0.0145033 prot_G00082 + 0.00905254 prot_G00140 + 0.0101651 prot_G00275 + 0.0110078 prot_G00433 + 0.00900086 prot_G00580 + 0.00904034 prot_G00725 + 0.0137037 prot_G01061 + 0.01352 prot_G01126 + 0.0110085 prot_G01484 + 0.0500043 prot_G01580 + 0.0496691 prot_G01728 + 0.00296727 prot_P56768 + 0.00359532 prot_P56769 + 0.00648722 prot_P62090 → Reduced ferredoxin + Oxidized plastocyanin  (chloroplast)
   Genes: ATSah_0_CG10580 and ATSah_0_CG10690 and ATSah_0_1G17180 and ATSah_0_1G37070 and ATSah_0_1G37990 and ATSah_0_1G50100 and ATSah_0_2G21460 and ATSah_0_2G46910 and ATSah_0_3G25290 and ATSah_0_4G13720 and ATSah_0_4G20600 and ATSah_0_5G62160 and AtCg00510 and AtCg00630 and AtCg01060

1570. photosystem I (PSI_h_EXP_46), EC 1.97.1.12
   Oxidized ferredoxin + Photon + Reduced plastocyanin + 0.00779213 prot_G00015 + 0.0145033 prot_G00082 + 0.00905254 prot_G00140 + 0.0101651 prot_G00275 + 0.0110078 prot_G00433 + 0.00900086 prot_G00580 + 0.00904034 prot_G00725 + 0.0137037 prot_G01061 + 0.01352 prot_G01126 + 0.0110085 prot_G01484 + 0.0496691 prot_G01676 + 0.0500043 prot_G01687 + 0.00296727 prot_P56768 + 0.00359532 prot_P56769 + 0.00648722 prot_P62090 → Reduced ferredoxin + Oxidized plastocyanin  (chloroplast)
   Genes: ATSah_0_CG10590 and ATSah_0_CG10640 and ATSah_0_1G17180 and ATSah_0_1G37070 and ATSah_0_1G37990 and ATSah_0_1G50100 and ATSah_0_2G21460 and ATSah_0_2G46910 and ATSah_0_3G25290 and ATSah_0_4G13720 and ATSah_0_4G20600 and ATSah_0_5G62160 and AtCg00510 and AtCg00630 and AtCg01060

1571. photosystem I (PSI_h_EXP_47), EC 1.97.1.12
   Oxidized ferredoxin + Photon + Reduced plastocyanin + 0.00779213 prot_G00015 + 0.0145033 prot_G00082 + 0.00905254 prot_G00140 + 0.0101651 prot_G00275 + 0.0110078 prot_G00433 + 0.00900086 prot_G00580 + 0.00904034 prot_G00725 + 0.0137037 prot_G01061 + 0.01352 prot_G01126 + 0.0110085 prot_G01484 + 0.0500043 prot_G01688 + 0.0496691 prot_G01728 + 0.00296727 prot_P56768 + 0.00359532 prot_P56769 + 0.00648722 prot_P62090 → Reduced ferredoxin + Oxidized plastocyanin  (chloroplast)
   Genes: ATSah_0_CG10580 and ATSah_0_CG10650 and ATSah_0_1G17180 and ATSah_0_1G37070 and ATSah_0_1G37990 and ATSah_0_1G50100 and ATSah_0_2G21460 and ATSah_0_2G46910 and ATSah_0_3G25290 and ATSah_0_4G13720 and ATSah_0_4G20600 and ATSah_0_5G62160 and AtCg00510 and AtCg00630 and AtCg01060

1572. photosystem I (PSI_h_EXP_48), EC 1.97.1.12
   Oxidized ferredoxin + Photon + Reduced plastocyanin + 0.00779213 prot_G00015 + 0.0145033 prot_G00082 + 0.00905254 prot_G00140 + 0.0101651 prot_G00275 + 0.0110078 prot_G00433 + 0.00900086 prot_G00580 + 0.00904034 prot_G00725 + 0.0137037 prot_G01061 + 0.01352 prot_G01126 + 0.0110085 prot_G01484 + 0.0496691 prot_G01653 + 0.0500043 prot_G01671 + 0.00296727 prot_P56768 + 0.00359532 prot_P56769 + 0.00648722 prot_P62090 → Reduced ferredoxin + Oxidized plastocyanin  (chloroplast)
   Genes: ATSah_0_CG10510 and ATSah_0_CG10680 and ATSah_0_1G17180 and ATSah_0_1G37070 and ATSah_0_1G37990 and ATSah_0_1G50100 and ATSah_0_2G21460 and ATSah_0_2G46910 and ATSah_0_3G25290 and ATSah_0_4G13720 and ATSah_0_4G20600 and ATSah_0_5G62160 and AtCg00510 and AtCg00630 and AtCg01060

1573. photosystem I (PSI_h_EXP_49), EC 1.97.1.12
   Oxidized ferredoxin + Photon + Reduced plastocyanin + 0.00779213 prot_G00015 + 0.0145033 prot_G00082 + 0.00905254 prot_G00140 + 0.0101651 prot_G00275 + 0.0110078 prot_G00433 + 0.00900086 prot_G00580 + 0.00904034 prot_G00725 + 0.0137037 prot_G01061 + 0.01352 prot_G01126 + 0.0110085 prot_G01484 + 0.0496691 prot_G01578 + 0.0500043 prot_G01580 + 0.00296727 prot_P56768 + 0.00359532 prot_P56769 + 0.00648722 prot_P62090 → Reduced ferredoxin + Oxidized plastocyanin  (chloroplast)
   Genes: ATSah_0_CG10500 and ATSah_0_CG10690 and ATSah_0_1G17180 and ATSah_0_1G37070 and ATSah_0_1G37990 and ATSah_0_1G50100 and ATSah_0_2G21460 and ATSah_0_2G46910 and ATSah_0_3G25290 and ATSah_0_4G13720 and ATSah_0_4G20600 and ATSah_0_5G62160 and AtCg00510 and AtCg00630 and AtCg01060

1574. photosystem I (PSI_h_EXP_5), EC 1.97.1.12
   Oxidized ferredoxin + Photon + Reduced plastocyanin + 0.00779213 prot_G00015 + 0.0145033 prot_G00082 + 0.00905254 prot_G00140 + 0.0101651 prot_G00275 + 0.0110078 prot_G00433 + 0.00904034 prot_G00725 + 0.0137037 prot_G01061 + 0.00888745 prot_G01092 + 0.01352 prot_G01126 + 0.0110085 prot_G01484 + 0.0500043 prot_G01580 + 0.0496691 prot_G01728 + 0.00296727 prot_P56768 + 0.00359532 prot_P56769 + 0.00648722 prot_P62090 → Reduced ferredoxin + Oxidized plastocyanin  (chloroplast)
   Genes: ATSah_0_CG10580 and ATSah_0_CG10690 and ATSah_0_1G17180 and ATSah_0_1G37070 and ATSah_0_1G37990 and ATSah_0_1G50100 and ATSah_0_2G46910 and ATSah_0_3G25290 and ATSah_0_4G13720 and ATSah_0_4G20600 and ATSah_0_4G37200 and ATSah_0_5G62160 and AtCg00510 and AtCg00630 and AtCg01060

1575. photosystem I (PSI_h_EXP_50), EC 1.97.1.12
   Oxidized ferredoxin + Photon + Reduced plastocyanin + 0.00779213 prot_G00015 + 0.0145033 prot_G00082 + 0.00905254 prot_G00140 + 0.0101651 prot_G00275 + 0.0110078 prot_G00433 + 0.00900086 prot_G00580 + 0.00904034 prot_G00725 + 0.0137037 prot_G01061 + 0.01352 prot_G01126 + 0.0110085 prot_G01484 + 0.0500043 prot_G01687 + 0.0496691 prot_G01728 + 0.00296727 prot_P56768 + 0.00359532 prot_P56769 + 0.00648722 prot_P62090 → Reduced ferredoxin + Oxidized plastocyanin  (chloroplast)
   Genes: ATSah_0_CG10580 and ATSah_0_CG10590 and ATSah_0_1G17180 and ATSah_0_1G37070 and ATSah_0_1G37990 and ATSah_0_1G50100 and ATSah_0_2G21460 and ATSah_0_2G46910 and ATSah_0_3G25290 and ATSah_0_4G13720 and ATSah_0_4G20600 and ATSah_0_5G62160 and AtCg00510 and AtCg00630 and AtCg01060

1576. photosystem I (PSI_h_EXP_51), EC 1.97.1.12
   Oxidized ferredoxin + Photon + Reduced plastocyanin + 0.00779213 prot_G00015 + 0.0145033 prot_G00082 + 0.00905254 prot_G00140 + 0.0101651 prot_G00275 + 0.0110078 prot_G00433 + 0.00900086 prot_G00580 + 0.00904034 prot_G00725 + 0.0137037 prot_G01061 + 0.01352 prot_G01126 + 0.0110085 prot_G01484 + 0.0500043 prot_G01671 + 0.0496691 prot_G01676 + 0.00296727 prot_P56768 + 0.00359532 prot_P56769 + 0.00648722 prot_P62090 → Reduced ferredoxin + Oxidized plastocyanin  (chloroplast)
   Genes: ATSah_0_CG10510 and ATSah_0_CG10640 and ATSah_0_1G17180 and ATSah_0_1G37070 and ATSah_0_1G37990 and ATSah_0_1G50100 and ATSah_0_2G21460 and ATSah_0_2G46910 and ATSah_0_3G25290 and ATSah_0_4G13720 and ATSah_0_4G20600 and ATSah_0_5G62160 and AtCg00510 and AtCg00630 and AtCg01060

1577. photosystem I (PSI_h_EXP_52), EC 1.97.1.12
   Oxidized ferredoxin + Photon + Reduced plastocyanin + 0.00779213 prot_G00015 + 0.0145033 prot_G00082 + 0.00905254 prot_G00140 + 0.0101651 prot_G00275 + 0.0110078 prot_G00433 + 0.00900086 prot_G00580 + 0.00904034 prot_G00725 + 0.0137037 prot_G01061 + 0.01352 prot_G01126 + 0.0110085 prot_G01484 + 0.0496691 prot_G01578 + 0.0500043 prot_G01688 + 0.00296727 prot_P56768 + 0.00359532 prot_P56769 + 0.00648722 prot_P62090 → Reduced ferredoxin + Oxidized plastocyanin  (chloroplast)
   Genes: ATSah_0_CG10500 and ATSah_0_CG10650 and ATSah_0_1G17180 and ATSah_0_1G37070 and ATSah_0_1G37990 and ATSah_0_1G50100 and ATSah_0_2G21460 and ATSah_0_2G46910 and ATSah_0_3G25290 and ATSah_0_4G13720 and ATSah_0_4G20600 and ATSah_0_5G62160 and AtCg00510 and AtCg00630 and AtCg01060

1578. photosystem I (PSI_h_EXP_53), EC 1.97.1.12
   Oxidized ferredoxin + Photon + Reduced plastocyanin + 0.00779213 prot_G00015 + 0.0145033 prot_G00082 + 0.00905254 prot_G00140 + 0.0101651 prot_G00275 + 0.0110078 prot_G00433 + 0.00900086 prot_G00580 + 0.00904034 prot_G00725 + 0.0137037 prot_G01061 + 0.01352 prot_G01126 + 0.0110085 prot_G01484 + 0.0500043 prot_G01671 + 0.0496691 prot_G01728 + 0.00296727 prot_P56768 + 0.00359532 prot_P56769 + 0.00648722 prot_P62090 → Reduced ferredoxin + Oxidized plastocyanin  (chloroplast)
   Genes: ATSah_0_CG10510 and ATSah_0_CG10580 and ATSah_0_1G17180 and ATSah_0_1G37070 and ATSah_0_1G37990 and ATSah_0_1G50100 and ATSah_0_2G21460 and ATSah_0_2G46910 and ATSah_0_3G25290 and ATSah_0_4G13720 and ATSah_0_4G20600 and ATSah_0_5G62160 and AtCg00510 and AtCg00630 and AtCg01060

1579. photosystem I (PSI_h_EXP_54), EC 1.97.1.12
   Oxidized ferredoxin + Photon + Reduced plastocyanin + 0.00779213 prot_G00015 + 0.0145033 prot_G00082 + 0.00905254 prot_G00140 + 0.0101651 prot_G00275 + 0.0110078 prot_G00433 + 0.00900086 prot_G00580 + 0.00904034 prot_G00725 + 0.0137037 prot_G01061 + 0.01352 prot_G01126 + 0.0110085 prot_G01484 + 0.0496691 prot_G01578 + 0.0500043 prot_G01687 + 0.00296727 prot_P56768 + 0.00359532 prot_P56769 + 0.00648722 prot_P62090 → Reduced ferredoxin + Oxidized plastocyanin  (chloroplast)
   Genes: ATSah_0_CG10500 and ATSah_0_CG10590 and ATSah_0_1G17180 and ATSah_0_1G37070 and ATSah_0_1G37990 and ATSah_0_1G50100 and ATSah_0_2G21460 and ATSah_0_2G46910 and ATSah_0_3G25290 and ATSah_0_4G13720 and ATSah_0_4G20600 and ATSah_0_5G62160 and AtCg00510 and AtCg00630 and AtCg01060

1580. photosystem I (PSI_h_EXP_55), EC 1.97.1.12
   Oxidized ferredoxin + Photon + Reduced plastocyanin + 0.00779213 prot_G00015 + 0.0145033 prot_G00082 + 0.00905254 prot_G00140 + 0.0101651 prot_G00275 + 0.0110078 prot_G00433 + 0.00900086 prot_G00580 + 0.00904034 prot_G00725 + 0.0137037 prot_G01061 + 0.01352 prot_G01126 + 0.0110085 prot_G01484 + 0.0496691 prot_G01578 + 0.0500043 prot_G01671 + 0.00296727 prot_P56768 + 0.00359532 prot_P56769 + 0.00648722 prot_P62090 → Reduced ferredoxin + Oxidized plastocyanin  (chloroplast)
   Genes: ATSah_0_CG10500 and ATSah_0_CG10510 and ATSah_0_1G17180 and ATSah_0_1G37070 and ATSah_0_1G37990 and ATSah_0_1G50100 and ATSah_0_2G21460 and ATSah_0_2G46910 and ATSah_0_3G25290 and ATSah_0_4G13720 and ATSah_0_4G20600 and ATSah_0_5G62160 and AtCg00510 and AtCg00630 and AtCg01060

1581. photosystem I (PSI_h_EXP_56), EC 1.97.1.12
   Oxidized ferredoxin + Photon + Reduced plastocyanin + 0.00779213 prot_G00015 + 0.0145033 prot_G00082 + 0.00905254 prot_G00140 + 0.0101651 prot_G00275 + 0.0110078 prot_G00433 + 0.00900086 prot_G00580 + 0.00904034 prot_G00725 + 0.0137037 prot_G01061 + 0.01352 prot_G01126 + 0.0110085 prot_G01484 + 0.0500043 prot_G01580 + 0.0261082 prot_G01590 + 0.00296727 prot_P56768 + 0.00359532 prot_P56769 + 0.00648722 prot_P62090 → Reduced ferredoxin + Oxidized plastocyanin  (chloroplast)
   Genes: ATSah_0_CG10220 and ATSah_0_CG10690 and ATSah_0_1G17180 and ATSah_0_1G37070 and ATSah_0_1G37990 and ATSah_0_1G50100 and ATSah_0_2G21460 and ATSah_0_2G46910 and ATSah_0_3G25290 and ATSah_0_4G13720 and ATSah_0_4G20600 and ATSah_0_5G62160 and AtCg00510 and AtCg00630 and AtCg01060

1582. photosystem I (PSI_h_EXP_57), EC 1.97.1.12
   Oxidized ferredoxin + Photon + Reduced plastocyanin + 0.00779213 prot_G00015 + 0.0145033 prot_G00082 + 0.00905254 prot_G00140 + 0.0101651 prot_G00275 + 0.0110078 prot_G00433 + 0.00900086 prot_G00580 + 0.00904034 prot_G00725 + 0.0137037 prot_G01061 + 0.01352 prot_G01126 + 0.0110085 prot_G01484 + 0.0261082 prot_G01590 + 0.0500043 prot_G01688 + 0.00296727 prot_P56768 + 0.00359532 prot_P56769 + 0.00648722 prot_P62090 → Reduced ferredoxin + Oxidized plastocyanin  (chloroplast)
   Genes: ATSah_0_CG10220 and ATSah_0_CG10650 and ATSah_0_1G17180 and ATSah_0_1G37070 and ATSah_0_1G37990 and ATSah_0_1G50100 and ATSah_0_2G21460 and ATSah_0_2G46910 and ATSah_0_3G25290 and ATSah_0_4G13720 and ATSah_0_4G20600 and ATSah_0_5G62160 and AtCg00510 and AtCg00630 and AtCg01060

1583. photosystem I (PSI_h_EXP_58), EC 1.97.1.12
   Oxidized ferredoxin + Photon + Reduced plastocyanin + 0.00779213 prot_G00015 + 0.0145033 prot_G00082 + 0.00905254 prot_G00140 + 0.0101651 prot_G00275 + 0.0110078 prot_G00433 + 0.00900086 prot_G00580 + 0.00904034 prot_G00725 + 0.0137037 prot_G01061 + 0.01352 prot_G01126 + 0.0110085 prot_G01484 + 0.0261082 prot_G01590 + 0.0500043 prot_G01687 + 0.00296727 prot_P56768 + 0.00359532 prot_P56769 + 0.00648722 prot_P62090 → Reduced ferredoxin + Oxidized plastocyanin  (chloroplast)
   Genes: ATSah_0_CG10220 and ATSah_0_CG10590 and ATSah_0_1G17180 and ATSah_0_1G37070 and ATSah_0_1G37990 and ATSah_0_1G50100 and ATSah_0_2G21460 and ATSah_0_2G46910 and ATSah_0_3G25290 and ATSah_0_4G13720 and ATSah_0_4G20600 and ATSah_0_5G62160 and AtCg00510 and AtCg00630 and AtCg01060

1584. photosystem I (PSI_h_EXP_59), EC 1.97.1.12
   Oxidized ferredoxin + Photon + Reduced plastocyanin + 0.00779213 prot_G00015 + 0.0145033 prot_G00082 + 0.00905254 prot_G00140 + 0.0101651 prot_G00275 + 0.0110078 prot_G00433 + 0.00900086 prot_G00580 + 0.00904034 prot_G00725 + 0.0137037 prot_G01061 + 0.01352 prot_G01126 + 0.0110085 prot_G01484 + 0.0261082 prot_G01590 + 0.0500043 prot_G01671 + 0.00296727 prot_P56768 + 0.00359532 prot_P56769 + 0.00648722 prot_P62090 → Reduced ferredoxin + Oxidized plastocyanin  (chloroplast)
   Genes: ATSah_0_CG10220 and ATSah_0_CG10510 and ATSah_0_1G17180 and ATSah_0_1G37070 and ATSah_0_1G37990 and ATSah_0_1G50100 and ATSah_0_2G21460 and ATSah_0_2G46910 and ATSah_0_3G25290 and ATSah_0_4G13720 and ATSah_0_4G20600 and ATSah_0_5G62160 and AtCg00510 and AtCg00630 and AtCg01060

1585. photosystem I (PSI_h_EXP_6), EC 1.97.1.12
   Oxidized ferredoxin + Photon + Reduced plastocyanin + 0.00779213 prot_G00015 + 0.0145033 prot_G00082 + 0.00905254 prot_G00140 + 0.0101651 prot_G00275 + 0.0110078 prot_G00433 + 0.00904034 prot_G00725 + 0.0137037 prot_G01061 + 0.00888745 prot_G01092 + 0.01352 prot_G01126 + 0.0110085 prot_G01484 + 0.0496691 prot_G01676 + 0.0500043 prot_G01687 + 0.00296727 prot_P56768 + 0.00359532 prot_P56769 + 0.00648722 prot_P62090 → Reduced ferredoxin + Oxidized plastocyanin  (chloroplast)
   Genes: ATSah_0_CG10590 and ATSah_0_CG10640 and ATSah_0_1G17180 and ATSah_0_1G37070 and ATSah_0_1G37990 and ATSah_0_1G50100 and ATSah_0_2G46910 and ATSah_0_3G25290 and ATSah_0_4G13720 and ATSah_0_4G20600 and ATSah_0_4G37200 and ATSah_0_5G62160 and AtCg00510 and AtCg00630 and AtCg01060

1586. photosystem I (PSI_h_EXP_60), EC 1.97.1.12
   Oxidized ferredoxin + Photon + Reduced plastocyanin + 0.00779213 prot_G00015 + 0.0145033 prot_G00082 + 0.00905254 prot_G00140 + 0.0133628 prot_G00189 + 0.0101651 prot_G00275 + 0.0110078 prot_G00433 + 0.00904034 prot_G00725 + 0.0137037 prot_G01061 + 0.00888745 prot_G01092 + 0.0110085 prot_G01484 + 0.0500043 prot_G01580 + 0.0496691 prot_G01653 + 0.00296727 prot_P56768 + 0.00359532 prot_P56769 + 0.00648722 prot_P62090 → Reduced ferredoxin + Oxidized plastocyanin  (chloroplast)
   Genes: ATSah_0_CG10680 and ATSah_0_CG10690 and ATSah_0_1G12040 and ATSah_0_1G17180 and ATSah_0_1G37070 and ATSah_0_1G37990 and ATSah_0_1G50100 and ATSah_0_2G46910 and ATSah_0_3G25290 and ATSah_0_4G20600 and ATSah_0_4G37200 and ATSah_0_5G62160 and AtCg00510 and AtCg00630 and AtCg01060

1587. photosystem I (PSI_h_EXP_61), EC 1.97.1.12
   Oxidized ferredoxin + Photon + Reduced plastocyanin + 0.00779213 prot_G00015 + 0.0145033 prot_G00082 + 0.00905254 prot_G00140 + 0.0133628 prot_G00189 + 0.0101651 prot_G00275 + 0.0110078 prot_G00433 + 0.00904034 prot_G00725 + 0.0137037 prot_G01061 + 0.00888745 prot_G01092 + 0.0110085 prot_G01484 + 0.0496691 prot_G01653 + 0.0500043 prot_G01688 + 0.00296727 prot_P56768 + 0.00359532 prot_P56769 + 0.00648722 prot_P62090 → Reduced ferredoxin + Oxidized plastocyanin  (chloroplast)
   Genes: ATSah_0_CG10650 and ATSah_0_CG10680 and ATSah_0_1G12040 and ATSah_0_1G17180 and ATSah_0_1G37070 and ATSah_0_1G37990 and ATSah_0_1G50100 and ATSah_0_2G46910 and ATSah_0_3G25290 and ATSah_0_4G20600 and ATSah_0_4G37200 and ATSah_0_5G62160 and AtCg00510 and AtCg00630 and AtCg01060

1588. photosystem I (PSI_h_EXP_62), EC 1.97.1.12
   Oxidized ferredoxin + Photon + Reduced plastocyanin + 0.00779213 prot_G00015 + 0.0145033 prot_G00082 + 0.00905254 prot_G00140 + 0.0133628 prot_G00189 + 0.0101651 prot_G00275 + 0.0110078 prot_G00433 + 0.00904034 prot_G00725 + 0.0137037 prot_G01061 + 0.00888745 prot_G01092 + 0.0110085 prot_G01484 + 0.0500043 prot_G01580 + 0.0496691 prot_G01676 + 0.00296727 prot_P56768 + 0.00359532 prot_P56769 + 0.00648722 prot_P62090 → Reduced ferredoxin + Oxidized plastocyanin  (chloroplast)
   Genes: ATSah_0_CG10640 and ATSah_0_CG10690 and ATSah_0_1G12040 and ATSah_0_1G17180 and ATSah_0_1G37070 and ATSah_0_1G37990 and ATSah_0_1G50100 and ATSah_0_2G46910 and ATSah_0_3G25290 and ATSah_0_4G20600 and ATSah_0_4G37200 and ATSah_0_5G62160 and AtCg00510 and AtCg00630 and AtCg01060

1589. photosystem I (PSI_h_EXP_63), EC 1.97.1.12
   Oxidized ferredoxin + Photon + Reduced plastocyanin + 0.00779213 prot_G00015 + 0.0145033 prot_G00082 + 0.00905254 prot_G00140 + 0.0133628 prot_G00189 + 0.0101651 prot_G00275 + 0.0110078 prot_G00433 + 0.00904034 prot_G00725 + 0.0137037 prot_G01061 + 0.00888745 prot_G01092 + 0.0110085 prot_G01484 + 0.0496691 prot_G01676 + 0.0500043 prot_G01688 + 0.00296727 prot_P56768 + 0.00359532 prot_P56769 + 0.00648722 prot_P62090 → Reduced ferredoxin + Oxidized plastocyanin  (chloroplast)
   Genes: ATSah_0_CG10640 and ATSah_0_CG10650 and ATSah_0_1G12040 and ATSah_0_1G17180 and ATSah_0_1G37070 and ATSah_0_1G37990 and ATSah_0_1G50100 and ATSah_0_2G46910 and ATSah_0_3G25290 and ATSah_0_4G20600 and ATSah_0_4G37200 and ATSah_0_5G62160 and AtCg00510 and AtCg00630 and AtCg01060

1590. photosystem I (PSI_h_EXP_64), EC 1.97.1.12
   Oxidized ferredoxin + Photon + Reduced plastocyanin + 0.00779213 prot_G00015 + 0.0145033 prot_G00082 + 0.00905254 prot_G00140 + 0.0133628 prot_G00189 + 0.0101651 prot_G00275 + 0.0110078 prot_G00433 + 0.00904034 prot_G00725 + 0.0137037 prot_G01061 + 0.00888745 prot_G01092 + 0.0110085 prot_G01484 + 0.0496691 prot_G01653 + 0.0500043 prot_G01687 + 0.00296727 prot_P56768 + 0.00359532 prot_P56769 + 0.00648722 prot_P62090 → Reduced ferredoxin + Oxidized plastocyanin  (chloroplast)
   Genes: ATSah_0_CG10590 and ATSah_0_CG10680 and ATSah_0_1G12040 and ATSah_0_1G17180 and ATSah_0_1G37070 and ATSah_0_1G37990 and ATSah_0_1G50100 and ATSah_0_2G46910 and ATSah_0_3G25290 and ATSah_0_4G20600 and ATSah_0_4G37200 and ATSah_0_5G62160 and AtCg00510 and AtCg00630 and AtCg01060

1591. photosystem I (PSI_h_EXP_65), EC 1.97.1.12
   Oxidized ferredoxin + Photon + Reduced plastocyanin + 0.00779213 prot_G00015 + 0.0145033 prot_G00082 + 0.00905254 prot_G00140 + 0.0133628 prot_G00189 + 0.0101651 prot_G00275 + 0.0110078 prot_G00433 + 0.00904034 prot_G00725 + 0.0137037 prot_G01061 + 0.00888745 prot_G01092 + 0.0110085 prot_G01484 + 0.0500043 prot_G01580 + 0.0496691 prot_G01728 + 0.00296727 prot_P56768 + 0.00359532 prot_P56769 + 0.00648722 prot_P62090 → Reduced ferredoxin + Oxidized plastocyanin  (chloroplast)
   Genes: ATSah_0_CG10580 and ATSah_0_CG10690 and ATSah_0_1G12040 and ATSah_0_1G17180 and ATSah_0_1G37070 and ATSah_0_1G37990 and ATSah_0_1G50100 and ATSah_0_2G46910 and ATSah_0_3G25290 and ATSah_0_4G20600 and ATSah_0_4G37200 and ATSah_0_5G62160 and AtCg00510 and AtCg00630 and AtCg01060

1592. photosystem I (PSI_h_EXP_66), EC 1.97.1.12
   Oxidized ferredoxin + Photon + Reduced plastocyanin + 0.00779213 prot_G00015 + 0.0145033 prot_G00082 + 0.00905254 prot_G00140 + 0.0133628 prot_G00189 + 0.0101651 prot_G00275 + 0.0110078 prot_G00433 + 0.00904034 prot_G00725 + 0.0137037 prot_G01061 + 0.00888745 prot_G01092 + 0.0110085 prot_G01484 + 0.0496691 prot_G01676 + 0.0500043 prot_G01687 + 0.00296727 prot_P56768 + 0.00359532 prot_P56769 + 0.00648722 prot_P62090 → Reduced ferredoxin + Oxidized plastocyanin  (chloroplast)
   Genes: ATSah_0_CG10590 and ATSah_0_CG10640 and ATSah_0_1G12040 and ATSah_0_1G17180 and ATSah_0_1G37070 and ATSah_0_1G37990 and ATSah_0_1G50100 and ATSah_0_2G46910 and ATSah_0_3G25290 and ATSah_0_4G20600 and ATSah_0_4G37200 and ATSah_0_5G62160 and AtCg00510 and AtCg00630 and AtCg01060

1593. photosystem I (PSI_h_EXP_67), EC 1.97.1.12
   Oxidized ferredoxin + Photon + Reduced plastocyanin + 0.00779213 prot_G00015 + 0.0145033 prot_G00082 + 0.00905254 prot_G00140 + 0.0133628 prot_G00189 + 0.0101651 prot_G00275 + 0.0110078 prot_G00433 + 0.00904034 prot_G00725 + 0.0137037 prot_G01061 + 0.00888745 prot_G01092 + 0.0110085 prot_G01484 + 0.0500043 prot_G01688 + 0.0496691 prot_G01728 + 0.00296727 prot_P56768 + 0.00359532 prot_P56769 + 0.00648722 prot_P62090 → Reduced ferredoxin + Oxidized plastocyanin  (chloroplast)
   Genes: ATSah_0_CG10580 and ATSah_0_CG10650 and ATSah_0_1G12040 and ATSah_0_1G17180 and ATSah_0_1G37070 and ATSah_0_1G37990 and ATSah_0_1G50100 and ATSah_0_2G46910 and ATSah_0_3G25290 and ATSah_0_4G20600 and ATSah_0_4G37200 and ATSah_0_5G62160 and AtCg00510 and AtCg00630 and AtCg01060

1594. photosystem I (PSI_h_EXP_68), EC 1.97.1.12
   Oxidized ferredoxin + Photon + Reduced plastocyanin + 0.00779213 prot_G00015 + 0.0145033 prot_G00082 + 0.00905254 prot_G00140 + 0.0133628 prot_G00189 + 0.0101651 prot_G00275 + 0.0110078 prot_G00433 + 0.00904034 prot_G00725 + 0.0137037 prot_G01061 + 0.00888745 prot_G01092 + 0.0110085 prot_G01484 + 0.0496691 prot_G01653 + 0.0500043 prot_G01671 + 0.00296727 prot_P56768 + 0.00359532 prot_P56769 + 0.00648722 prot_P62090 → Reduced ferredoxin + Oxidized plastocyanin  (chloroplast)
   Genes: ATSah_0_CG10510 and ATSah_0_CG10680 and ATSah_0_1G12040 and ATSah_0_1G17180 and ATSah_0_1G37070 and ATSah_0_1G37990 and ATSah_0_1G50100 and ATSah_0_2G46910 and ATSah_0_3G25290 and ATSah_0_4G20600 and ATSah_0_4G37200 and ATSah_0_5G62160 and AtCg00510 and AtCg00630 and AtCg01060

1595. photosystem I (PSI_h_EXP_69), EC 1.97.1.12
   Oxidized ferredoxin + Photon + Reduced plastocyanin + 0.00779213 prot_G00015 + 0.0145033 prot_G00082 + 0.00905254 prot_G00140 + 0.0133628 prot_G00189 + 0.0101651 prot_G00275 + 0.0110078 prot_G00433 + 0.00904034 prot_G00725 + 0.0137037 prot_G01061 + 0.00888745 prot_G01092 + 0.0110085 prot_G01484 + 0.0496691 prot_G01578 + 0.0500043 prot_G01580 + 0.00296727 prot_P56768 + 0.00359532 prot_P56769 + 0.00648722 prot_P62090 → Reduced ferredoxin + Oxidized plastocyanin  (chloroplast)
   Genes: ATSah_0_CG10500 and ATSah_0_CG10690 and ATSah_0_1G12040 and ATSah_0_1G17180 and ATSah_0_1G37070 and ATSah_0_1G37990 and ATSah_0_1G50100 and ATSah_0_2G46910 and ATSah_0_3G25290 and ATSah_0_4G20600 and ATSah_0_4G37200 and ATSah_0_5G62160 and AtCg00510 and AtCg00630 and AtCg01060

1596. photosystem I (PSI_h_EXP_7), EC 1.97.1.12
   Oxidized ferredoxin + Photon + Reduced plastocyanin + 0.00779213 prot_G00015 + 0.0145033 prot_G00082 + 0.00905254 prot_G00140 + 0.0101651 prot_G00275 + 0.0110078 prot_G00433 + 0.00904034 prot_G00725 + 0.0137037 prot_G01061 + 0.00888745 prot_G01092 + 0.01352 prot_G01126 + 0.0110085 prot_G01484 + 0.0500043 prot_G01688 + 0.0496691 prot_G01728 + 0.00296727 prot_P56768 + 0.00359532 prot_P56769 + 0.00648722 prot_P62090 → Reduced ferredoxin + Oxidized plastocyanin  (chloroplast)
   Genes: ATSah_0_CG10580 and ATSah_0_CG10650 and ATSah_0_1G17180 and ATSah_0_1G37070 and ATSah_0_1G37990 and ATSah_0_1G50100 and ATSah_0_2G46910 and ATSah_0_3G25290 and ATSah_0_4G13720 and ATSah_0_4G20600 and ATSah_0_4G37200 and ATSah_0_5G62160 and AtCg00510 and AtCg00630 and AtCg01060

1597. photosystem I (PSI_h_EXP_70), EC 1.97.1.12
   Oxidized ferredoxin + Photon + Reduced plastocyanin + 0.00779213 prot_G00015 + 0.0145033 prot_G00082 + 0.00905254 prot_G00140 + 0.0133628 prot_G00189 + 0.0101651 prot_G00275 + 0.0110078 prot_G00433 + 0.00904034 prot_G00725 + 0.0137037 prot_G01061 + 0.00888745 prot_G01092 + 0.0110085 prot_G01484 + 0.0500043 prot_G01687 + 0.0496691 prot_G01728 + 0.00296727 prot_P56768 + 0.00359532 prot_P56769 + 0.00648722 prot_P62090 → Reduced ferredoxin + Oxidized plastocyanin  (chloroplast)
   Genes: ATSah_0_CG10580 and ATSah_0_CG10590 and ATSah_0_1G12040 and ATSah_0_1G17180 and ATSah_0_1G37070 and ATSah_0_1G37990 and ATSah_0_1G50100 and ATSah_0_2G46910 and ATSah_0_3G25290 and ATSah_0_4G20600 and ATSah_0_4G37200 and ATSah_0_5G62160 and AtCg00510 and AtCg00630 and AtCg01060

1598. photosystem I (PSI_h_EXP_71), EC 1.97.1.12
   Oxidized ferredoxin + Photon + Reduced plastocyanin + 0.00779213 prot_G00015 + 0.0145033 prot_G00082 + 0.00905254 prot_G00140 + 0.0133628 prot_G00189 + 0.0101651 prot_G00275 + 0.0110078 prot_G00433 + 0.00904034 prot_G00725 + 0.0137037 prot_G01061 + 0.00888745 prot_G01092 + 0.0110085 prot_G01484 + 0.0500043 prot_G01671 + 0.0496691 prot_G01676 + 0.00296727 prot_P56768 + 0.00359532 prot_P56769 + 0.00648722 prot_P62090 → Reduced ferredoxin + Oxidized plastocyanin  (chloroplast)
   Genes: ATSah_0_CG10510 and ATSah_0_CG10640 and ATSah_0_1G12040 and ATSah_0_1G17180 and ATSah_0_1G37070 and ATSah_0_1G37990 and ATSah_0_1G50100 and ATSah_0_2G46910 and ATSah_0_3G25290 and ATSah_0_4G20600 and ATSah_0_4G37200 and ATSah_0_5G62160 and AtCg00510 and AtCg00630 and AtCg01060

1599. photosystem I (PSI_h_EXP_72), EC 1.97.1.12
   Oxidized ferredoxin + Photon + Reduced plastocyanin + 0.00779213 prot_G00015 + 0.0145033 prot_G00082 + 0.00905254 prot_G00140 + 0.0133628 prot_G00189 + 0.0101651 prot_G00275 + 0.0110078 prot_G00433 + 0.00904034 prot_G00725 + 0.0137037 prot_G01061 + 0.00888745 prot_G01092 + 0.0110085 prot_G01484 + 0.0496691 prot_G01578 + 0.0500043 prot_G01688 + 0.00296727 prot_P56768 + 0.00359532 prot_P56769 + 0.00648722 prot_P62090 → Reduced ferredoxin + Oxidized plastocyanin  (chloroplast)
   Genes: ATSah_0_CG10500 and ATSah_0_CG10650 and ATSah_0_1G12040 and ATSah_0_1G17180 and ATSah_0_1G37070 and ATSah_0_1G37990 and ATSah_0_1G50100 and ATSah_0_2G46910 and ATSah_0_3G25290 and ATSah_0_4G20600 and ATSah_0_4G37200 and ATSah_0_5G62160 and AtCg00510 and AtCg00630 and AtCg01060

1600. photosystem I (PSI_h_EXP_73), EC 1.97.1.12
   Oxidized ferredoxin + Photon + Reduced plastocyanin + 0.00779213 prot_G00015 + 0.0145033 prot_G00082 + 0.00905254 prot_G00140 + 0.0133628 prot_G00189 + 0.0101651 prot_G00275 + 0.0110078 prot_G00433 + 0.00904034 prot_G00725 + 0.0137037 prot_G01061 + 0.00888745 prot_G01092 + 0.0110085 prot_G01484 + 0.0500043 prot_G01671 + 0.0496691 prot_G01728 + 0.00296727 prot_P56768 + 0.00359532 prot_P56769 + 0.00648722 prot_P62090 → Reduced ferredoxin + Oxidized plastocyanin  (chloroplast)
   Genes: ATSah_0_CG10510 and ATSah_0_CG10580 and ATSah_0_1G12040 and ATSah_0_1G17180 and ATSah_0_1G37070 and ATSah_0_1G37990 and ATSah_0_1G50100 and ATSah_0_2G46910 and ATSah_0_3G25290 and ATSah_0_4G20600 and ATSah_0_4G37200 and ATSah_0_5G62160 and AtCg00510 and AtCg00630 and AtCg01060

1601. photosystem I (PSI_h_EXP_74), EC 1.97.1.12
   Oxidized ferredoxin + Photon + Reduced plastocyanin + 0.00779213 prot_G00015 + 0.0145033 prot_G00082 + 0.00905254 prot_G00140 + 0.0133628 prot_G00189 + 0.0101651 prot_G00275 + 0.0110078 prot_G00433 + 0.00904034 prot_G00725 + 0.0137037 prot_G01061 + 0.00888745 prot_G01092 + 0.0110085 prot_G01484 + 0.0496691 prot_G01578 + 0.0500043 prot_G01687 + 0.00296727 prot_P56768 + 0.00359532 prot_P56769 + 0.00648722 prot_P62090 → Reduced ferredoxin + Oxidized plastocyanin  (chloroplast)
   Genes: ATSah_0_CG10500 and ATSah_0_CG10590 and ATSah_0_1G12040 and ATSah_0_1G17180 and ATSah_0_1G37070 and ATSah_0_1G37990 and ATSah_0_1G50100 and ATSah_0_2G46910 and ATSah_0_3G25290 and ATSah_0_4G20600 and ATSah_0_4G37200 and ATSah_0_5G62160 and AtCg00510 and AtCg00630 and AtCg01060

1602. photosystem I (PSI_h_EXP_75), EC 1.97.1.12
   Oxidized ferredoxin + Photon + Reduced plastocyanin + 0.00779213 prot_G00015 + 0.0145033 prot_G00082 + 0.00905254 prot_G00140 + 0.0133628 prot_G00189 + 0.0101651 prot_G00275 + 0.0110078 prot_G00433 + 0.00904034 prot_G00725 + 0.0137037 prot_G01061 + 0.00888745 prot_G01092 + 0.0110085 prot_G01484 + 0.0496691 prot_G01578 + 0.0500043 prot_G01671 + 0.00296727 prot_P56768 + 0.00359532 prot_P56769 + 0.00648722 prot_P62090 → Reduced ferredoxin + Oxidized plastocyanin  (chloroplast)
   Genes: ATSah_0_CG10500 and ATSah_0_CG10510 and ATSah_0_1G12040 and ATSah_0_1G17180 and ATSah_0_1G37070 and ATSah_0_1G37990 and ATSah_0_1G50100 and ATSah_0_2G46910 and ATSah_0_3G25290 and ATSah_0_4G20600 and ATSah_0_4G37200 and ATSah_0_5G62160 and AtCg00510 and AtCg00630 and AtCg01060

1603. photosystem I (PSI_h_EXP_76), EC 1.97.1.12
   Oxidized ferredoxin + Photon + Reduced plastocyanin + 0.00779213 prot_G00015 + 0.0145033 prot_G00082 + 0.00905254 prot_G00140 + 0.0133628 prot_G00189 + 0.0101651 prot_G00275 + 0.0110078 prot_G00433 + 0.00904034 prot_G00725 + 0.0137037 prot_G01061 + 0.00888745 prot_G01092 + 0.0110085 prot_G01484 + 0.0500043 prot_G01580 + 0.0261082 prot_G01590 + 0.00296727 prot_P56768 + 0.00359532 prot_P56769 + 0.00648722 prot_P62090 → Reduced ferredoxin + Oxidized plastocyanin  (chloroplast)
   Genes: ATSah_0_CG10220 and ATSah_0_CG10690 and ATSah_0_1G12040 and ATSah_0_1G17180 and ATSah_0_1G37070 and ATSah_0_1G37990 and ATSah_0_1G50100 and ATSah_0_2G46910 and ATSah_0_3G25290 and ATSah_0_4G20600 and ATSah_0_4G37200 and ATSah_0_5G62160 and AtCg00510 and AtCg00630 and AtCg01060

1604. photosystem I (PSI_h_EXP_77), EC 1.97.1.12
   Oxidized ferredoxin + Photon + Reduced plastocyanin + 0.00779213 prot_G00015 + 0.0145033 prot_G00082 + 0.00905254 prot_G00140 + 0.0133628 prot_G00189 + 0.0101651 prot_G00275 + 0.0110078 prot_G00433 + 0.00904034 prot_G00725 + 0.0137037 prot_G01061 + 0.00888745 prot_G01092 + 0.0110085 prot_G01484 + 0.0261082 prot_G01590 + 0.0500043 prot_G01688 + 0.00296727 prot_P56768 + 0.00359532 prot_P56769 + 0.00648722 prot_P62090 → Reduced ferredoxin + Oxidized plastocyanin  (chloroplast)
   Genes: ATSah_0_CG10220 and ATSah_0_CG10650 and ATSah_0_1G12040 and ATSah_0_1G17180 and ATSah_0_1G37070 and ATSah_0_1G37990 and ATSah_0_1G50100 and ATSah_0_2G46910 and ATSah_0_3G25290 and ATSah_0_4G20600 and ATSah_0_4G37200 and ATSah_0_5G62160 and AtCg00510 and AtCg00630 and AtCg01060

1605. photosystem I (PSI_h_EXP_78), EC 1.97.1.12
   Oxidized ferredoxin + Photon + Reduced plastocyanin + 0.00779213 prot_G00015 + 0.0145033 prot_G00082 + 0.00905254 prot_G00140 + 0.0133628 prot_G00189 + 0.0101651 prot_G00275 + 0.0110078 prot_G00433 + 0.00904034 prot_G00725 + 0.0137037 prot_G01061 + 0.00888745 prot_G01092 + 0.0110085 prot_G01484 + 0.0261082 prot_G01590 + 0.0500043 prot_G01687 + 0.00296727 prot_P56768 + 0.00359532 prot_P56769 + 0.00648722 prot_P62090 → Reduced ferredoxin + Oxidized plastocyanin  (chloroplast)
   Genes: ATSah_0_CG10220 and ATSah_0_CG10590 and ATSah_0_1G12040 and ATSah_0_1G17180 and ATSah_0_1G37070 and ATSah_0_1G37990 and ATSah_0_1G50100 and ATSah_0_2G46910 and ATSah_0_3G25290 and ATSah_0_4G20600 and ATSah_0_4G37200 and ATSah_0_5G62160 and AtCg00510 and AtCg00630 and AtCg01060

1606. photosystem I (PSI_h_EXP_79), EC 1.97.1.12
   Oxidized ferredoxin + Photon + Reduced plastocyanin + 0.00779213 prot_G00015 + 0.0145033 prot_G00082 + 0.00905254 prot_G00140 + 0.0133628 prot_G00189 + 0.0101651 prot_G00275 + 0.0110078 prot_G00433 + 0.00904034 prot_G00725 + 0.0137037 prot_G01061 + 0.00888745 prot_G01092 + 0.0110085 prot_G01484 + 0.0261082 prot_G01590 + 0.0500043 prot_G01671 + 0.00296727 prot_P56768 + 0.00359532 prot_P56769 + 0.00648722 prot_P62090 → Reduced ferredoxin + Oxidized plastocyanin  (chloroplast)
   Genes: ATSah_0_CG10220 and ATSah_0_CG10510 and ATSah_0_1G12040 and ATSah_0_1G17180 and ATSah_0_1G37070 and ATSah_0_1G37990 and ATSah_0_1G50100 and ATSah_0_2G46910 and ATSah_0_3G25290 and ATSah_0_4G20600 and ATSah_0_4G37200 and ATSah_0_5G62160 and AtCg00510 and AtCg00630 and AtCg01060

1607. photosystem I (PSI_h_EXP_8), EC 1.97.1.12
   Oxidized ferredoxin + Photon + Reduced plastocyanin + 0.00779213 prot_G00015 + 0.0145033 prot_G00082 + 0.00905254 prot_G00140 + 0.0101651 prot_G00275 + 0.0110078 prot_G00433 + 0.00904034 prot_G00725 + 0.0137037 prot_G01061 + 0.00888745 prot_G01092 + 0.01352 prot_G01126 + 0.0110085 prot_G01484 + 0.0496691 prot_G01653 + 0.0500043 prot_G01671 + 0.00296727 prot_P56768 + 0.00359532 prot_P56769 + 0.00648722 prot_P62090 → Reduced ferredoxin + Oxidized plastocyanin  (chloroplast)
   Genes: ATSah_0_CG10510 and ATSah_0_CG10680 and ATSah_0_1G17180 and ATSah_0_1G37070 and ATSah_0_1G37990 and ATSah_0_1G50100 and ATSah_0_2G46910 and ATSah_0_3G25290 and ATSah_0_4G13720 and ATSah_0_4G20600 and ATSah_0_4G37200 and ATSah_0_5G62160 and AtCg00510 and AtCg00630 and AtCg01060